Cardiolipin Biosynthesis CL(i-15:0/i-21:0/i-24:0/a-25:0) (PW558796)

Organism: Mus musculus
Category: Metabolic
Propagated by homology from PW510450

Description:
Cardiolipin (CL) is an important component of the inner mitochondrial membrane where it constitutes about 20% of the total lipid composition. It is essential for the optimal function of numerous enzymes that are involved in mitochondrial energy metabolism (Wikipedia). Cardiolipin biosynthesis occurs mainly in the mitochondria, but there also exists an alternative synthesis route for CDP-diacylglycerol that takes place in the endoplasmic reticulum. This second route may supplement this pathway. All membrane-localized enzymes are coloured dark green in the image. First, dihydroxyacetone phosphate (or glycerone phosphate) from glycolysis is used by the cytosolic enzyme glycerol-3-phosphate dehydrogenase [NAD(+)] to synthesize sn-glycerol 3-phosphate. Second, the mitochondrial outer membrane enzyme glycerol-3-phosphate acyltransferase esterifies an acyl-group to the sn-1 position of sn-glycerol 3-phosphate to form 1-acyl-sn-glycerol 3-phosphate (lysophosphatidic acid or LPA). Third, the enzyme 1-acyl-sn-glycerol-3-phosphate acyltransferase converts LPA into phosphatidic acid (PA or 1,2-diacyl-sn-glycerol 3-phosphate) by esterifying an acyl-group to the sn-2 position of the glycerol backbone. PA is then transferred to the inner mitochondrial membrane to continue cardiolipin synthesis. Fourth, magnesium-dependent phosphatidate cytidylyltransferase catalyzes the conversion of PA into CDP-diacylglycerol. Fifth, CDP-diacylglycerol--glycerol-3-phosphate 3-phosphatidyltransferase synthesizes phosphatidylglycerophosphate (PGP). Sixth, phosphatidylglycerophosphatase and protein-tyrosine phosphatase dephosphorylates PGP to form phosphatidylglycerol (PG). Last, cardiolipin synthase catalyzes the synthesis of cardiolipin by transferring a phosphatidyl group from a second CDP-diacylglycerol to PG. It requires a divalent metal cation cofactor.

Proteins:
Glycerol-3-phosphate dehydrogenase [NAD(+)], cytoplasmic (Gpd1, P13707); Glycerol-3-phosphate dehydrogenase [NAD(+)], cytoplasmic (Gpd1, Q5DTS5); 1-Acyl-sn-glycerol-3-phosphate acyltransferase epsilon (Agpat5, Q9D1E8); 1-acyl-sn-glycerol-3-phosphate acyltransferase epsilon (Agpat5, Q8CGN6); Phosphatidate cytidylyltransferase 2 (Cds2, Q99L43); Phosphatidate cytidylyltransferase 2 (Cds2, Q6NSU1); CDP-diacylglycerol--glycerol-3-phosphate 3-phosphatidyltransferase, mitochondrial (Pgs1, Q8BHF7); CDP-diacylglycerol--glycerol-3-phosphate 3-phosphatidyltransferase, mitochondrial (Pgs1, Q8R4R7); Phosphatidylglycerophosphatase and protein-tyrosine phosphatase 1 (Ptpmt1, Q66GT5); Phosphatidylglycerophosphatase and protein-tyrosine phosphatase 1 (Ptpmt1, Q9D622); Glycerol-3-phosphate acyltransferase; Cardiolipin synthase

Genes in the diagram:
Gpam, Crls1

Metabolites:
CDP-DG(i-15:0/i-21:0); CDP-DG(i-24:0/a-25:0); Coenzyme A; Cytidine monophosphate; Cytidine triphosphate; Dihydroxyacetone phosphate; Glycerol 3-phosphate; Hydrogen Ion; Isoheneicosanoyl-CoA; Isopentadecanoyl-CoA; LysoPA(i-15:0/0:0); NAD; NADH; PG(16:0/16:0); Phosphate; Pyrophosphate; Water

Reactions among these elements:
1. Dihydroxyacetone phosphate + NADH => Glycerol 3-phosphate + NAD; enzyme: Glycerol-3-phosphate dehydrogenase [NAD(+)], cytoplasmic (Gpd1)
2. Isopentadecanoyl-CoA + Glycerol 3-phosphate => Coenzyme A + LysoPA(i-15:0/0:0); enzyme: Glycerol-3-phosphate acyltransferase